kbase_com (YunliEricHsieh/IMIC): Reactions with no subsystem (part 40 of 55)
Organism: an organism or community that the file does not name
17801 reactions and 8710 genes.

reaction | equation | compartment | EC | gene rule | PMID
MNXR138059_c9 | MNXM722743 -> MNXM737340 + MNXM739527 | cytosol_9 | - | HLX52_13645 | -
MNXR138059_c9_r | MNXM737340 + MNXM739527 -> MNXM722743 | cytosol_9 | - | HLX52_05570 | -
MNXR96094_c9 | MNXM735438 + MNXM1108206 -> MNXM1 + MNXM732620 + MNXM599 | cytosol_9 | - | HLX52_03095 | -
MNXR191197_c9 | MNXM735438 + MNXM732620 -> 2 MNXM1 + 2 MNXM1107908 | cytosol_9 | - | (HLX52_04135 and HLX52_05665) or HLX52_06305 | -
MNXR146541_c9 | MNXM732620 + MNXM741334 -> 2 H2O + MNXM729079 | cytosol_9 | - | HLX52_00155 | -
MNXR122198_c9 | MNXM732620 + MNXM916 -> H2O + MNXM13 + MNXM792 | cytosol_9 | - | - | -
MNXR123344_c9_r | MNXM1108206 + MNXM1105732 -> H2O + MNXM40494 | cytosol_9 | - | HLX52_08680 | -
MNXR123344_c9 | H2O + MNXM40494 -> MNXM1108206 + MNXM1105732 | cytosol_9 | - | HLX52_06470 | -
MNXR123346_c9_r | MNXM29 + MNXM1105732 -> H2O + MNXM15783 | cytosol_9 | - | HLX52_07635 | -
MNXR123346_c9 | H2O + MNXM15783 -> MNXM29 + MNXM1105732 | cytosol_9 | - | HLX52_06085 and HLX52_08710 and HLX52_08435 | -
MNXR137144_c9_r | MNXM1105732 + MNXM142 -> H2O + MNXM8264 | cytosol_9 | - | (HLX52_06440 and HLX52_11105) or HLX52_07805 or HLX52_07580 or HLX52_11690 or HLX52_07805 or HLX52_10270 | -
MNXR137144_c9 | H2O + MNXM8264 -> MNXM1105732 + MNXM142 | cytosol_9 | - | HLX52_12855 | -
MNXR123345_c9_r | MNXM1105732 + MNXM37 -> H2O + MNXM40495 | cytosol_9 | - | (HLX52_14100 and HLX52_03320) or (HLX52_03085 and HLX52_14090) | -
MNXR123345_c9 | H2O + MNXM40495 -> MNXM1105732 + MNXM37 | cytosol_9 | - | HLX52_11420 | -
MNXR137143_c9_r | MNXM741173 + MNXM1105732 -> H2O + MNXM8263 | cytosol_9 | - | (HLX52_05225 and HLX52_03475) or HLX52_05230 or HLX52_12310 | -
MNXR137143_c9 | H2O + MNXM8263 -> MNXM741173 + MNXM1105732 | cytosol_9 | - | HLX52_05350 | -
MNXR123347_c9_r | MNXM1105732 + MNXM1107769 -> H2O + MNXM40496 | cytosol_9 | - | HLX52_05670 and HLX52_13790 and HLX52_04130 | -
MNXR123347_c9 | H2O + MNXM40496 -> MNXM1105732 + MNXM1107769 | cytosol_9 | - | HLX52_14190 | -
MNXR137141_c9_r | MNXM1105732 + MNXM738804 -> MNXM1 + H2O + MNXM8868 | cytosol_9 | - | HLX52_11625 | -
MNXR191120_c9 | MNXM1107769 -> MNXM729302 + MNXM1108290 | cytosol_9 | - | - | -
MNXR113603_c9 | MNXM729302 + MNXM69 -> H2O + MNXM1984 | cytosol_9 | - | - | -
MNXR101969_c9_r | MNXM729302 + MNXM1108016 -> H2O + MNXM355 | cytosol_9 | - | HLX52_05670 and HLX52_13790 and HLX52_04130 | -
MNXR188509_c9 | H2O + MNXM355 -> MNXM9 + MNXM1101283 | cytosol_9 | - | (HLX52_06085 and HLX52_08710 and HLX52_08435) or HLX52_09270 | -
MNXR101969_c9 | H2O + MNXM355 -> MNXM729302 + MNXM1108016 | cytosol_9 | - | HLX52_13645 | -
MNXR95841_c9 | MNXM3 + MNXM355 -> MNXM8 + MNXM11 | cytosol_9 | - | HLX52_03095 | -
MNXR97842_c9 | H2O + MNXM8 + MNXM258 -> 2 MNXM1 + MNXM10 + MNXM1407 | cytosol_9 | - | HLX52_04885 | -
MNXR146103_c9 | MNXM8 + MNXM737312 -> MNXM10 + MNXM13 + MNXM153 | cytosol_9 | - | HLX52_00580 | -
MNXR189650_c9 | MNXM8 + MNXM1105912 -> MNXM1 + MNXM10 + MNXM1103802 | cytosol_9 | - | HLX52_10760 | -
MNXR95752_c9 | H2O + MNXM8 + MNXM2212 -> 2 MNXM1 + MNXM10 + MNXM29 | cytosol_9 | - | HLX52_05570 | -
MNXR152181_c9_r | MNXM29 + MNXM741664 -> H2O + MNXM739791 | cytosol_9 | - | HLX52_07400 | -
MNXR152181_c9 | H2O + MNXM739791 -> MNXM29 + MNXM741664 | cytosol_9 | - | HLX52_13425 | -
MNXR151487_c9_r | MNXM29 + MNXM76 -> H2O + MNXM740896 | cytosol_9 | - | HLX52_07400 | -
MNXR151487_c9 | H2O + MNXM740896 -> MNXM29 + MNXM76 | cytosol_9 | - | HLX52_01195 | -
MNXR123351_c9_r | MNXM29 + MNXM37 -> H2O + MNXM55276 | cytosol_9 | - | HLX52_07635 | -
MNXR123351_c9 | H2O + MNXM55276 -> MNXM29 + MNXM37 | cytosol_9 | - | HLX52_11240 | -
MNXR137157_c9_r | MNXM29 + MNXM738068 -> H2O + MNXM737701 | cytosol_9 | - | HLX52_12750 | -
MNXR137157_c9 | H2O + MNXM737701 -> MNXM29 + MNXM738068 | cytosol_9 | - | HLX52_05420 and HLX52_12110 | -
MNXR137140_c9_r | MNXM29 + MNXM741173 -> H2O + MNXM8667 | cytosol_9 | - | HLX52_12065 | -
MNXR137140_c9 | H2O + MNXM8667 -> MNXM29 + MNXM741173 | cytosol_9 | - | HLX52_10590 | -
MNXR191114_c9_r | MNXM29 + MNXM1106761 -> H2O + MNXM126241 | cytosol_9 | - | HLX52_03500 | -
MNXR191114_c9 | H2O + MNXM126241 -> MNXM29 + MNXM1106761 | cytosol_9 | - | HLX52_09260 | -
MNXR192686_c9 | MNXM20 + MNXM1106761 -> MNXM404 + MNXM741173 | cytosol_9 | - | HLX52_06500 or HLX52_07635 | -
MNXR192686_c9_r | MNXM404 + MNXM741173 -> MNXM20 + MNXM1106761 | cytosol_9 | - | HLX52_10340 | -
MNXR162393_c9 | MNXM20 + MNXM1094062 -> MNXM741173 + MNXM541 | cytosol_9 | - | HLX52_11435 | -
MNXR162393_c9_r | MNXM741173 + MNXM541 -> MNXM20 + MNXM1094062 | cytosol_9 | - | HLX52_01110 and HLX52_01175 | -
MNXR162386_c9 | H2O + MNXM1094062 -> MNXM9 + MNXM737787 | cytosol_9 | - | HLX52_06850 | -
MNXR146410_c9 | MNXM737787 -> MNXM23 + MNXM729302 | cytosol_9 | - | HLX52_12840 | -
MNXR145548_c9_r | MNXM23 + MNXM25 -> MNXM1104204 | cytosol_9 | - | HLX52_11420 | -
MNXR145622_c9 | MNXM1104204 -> H2O + MNXM1792 | cytosol_9 | - | HLX52_14100 and HLX52_03320 | -
MNXR97364_c9_r | MNXM23 + MNXM77 -> MNXM73 + MNXM460 | cytosol_9 | - | (HLX52_04135 and HLX52_05665) or HLX52_06305 | -
MNXR97364_c9 | MNXM73 + MNXM460 -> MNXM23 + MNXM77 | cytosol_9 | - | HLX52_11650 | -
MNXR95764_c9 | H2O + MNXM77 -> MNXM9 + MNXM460 | cytosol_9 | - | HLX52_05350 | -
MNXR146574_c9_r | MNXM77 -> MNXM739946 | cytosol_9 | - | HLX52_10440 | -
MNXR146784_c9_r | MNXM77 + MNXM258 -> MNXM507505 | cytosol_9 | - | HLX52_01600 | -
MNXR146784_c9 | MNXM507505 -> MNXM77 + MNXM258 | cytosol_9 | - | HLX52_08160 | -
MNXR97218_c9 | H2O + MNXM73 + MNXM258 -> MNXM9 + MNXM1219 | cytosol_9 | - | HLX52_06470 | -
MNXR153354_c9 | MNXM1219 -> MNXM9 + MNXM736874 | cytosol_9 | - | HLX52_14085 and HLX52_13795 | -
MNXR153359_c9 | MNXM736874 -> H2O + MNXM611 | cytosol_9 | - | HLX52_10935 | -
MNXR191073_c9_r | MNXM77 + MNXM435 -> MNXM1104787 | cytosol_9 | - | HLX52_08305 or HLX52_06855 or (HLX52_00760 and HLX52_07575) or HLX52_00760 or (HLX52_04395 and HLX52_01055) or HLX52_05075 or HLX52_05065 or HLX52_05080 or HLX52_05070 or HLX52_01745 or HLX52_05315 | -
MNXR191073_c9 | MNXM1104787 -> MNXM77 + MNXM435 | cytosol_9 | - | HLX52_10440 | -
MNXR100310_c9 | H2O + MNXM8 + MNXM435 -> 2 MNXM1 + MNXM10 + MNXM732052 | cytosol_9 | - | HLX52_06855 | -
MNXR152039_c9 | H2O + MNXM73 + MNXM1137677 -> MNXM9 + MNXM739664 | cytosol_9 | - | (HLX52_06440 and HLX52_11105) or HLX52_07805 or HLX52_07580 or HLX52_11690 or HLX52_07805 or HLX52_10270 | -
MNXR152025_c9 | H2O + MNXM739664 -> MNXM9 + MNXM734869 | cytosol_9 | - | HLX52_13120 and HLX52_09020 | -
MNXR152791_c9 | H2O + MNXM73 + MNXM1105881 -> MNXM9 + MNXM1106046 | cytosol_9 | - | HLX52_11470 | -
MNXR146653_c9 | MNXM1104529 + MNXM73 -> MNXM9 + MNXM731472 | cytosol_9 | - | HLX52_06500 or HLX52_07635 | -
MNXR97932_c9_r | H2O + MNXM73 -> MNXM275 | cytosol_9 | - | HLX52_06715 | -
MNXR102547_c9 | MNXM275 -> MNXM727604 | cytosol_9 | - | HLX52_08535 or HLX52_08540 | -
MNXR102547_c9_r | MNXM727604 -> MNXM275 | cytosol_9 | - | - | -
MNXR97932_c9 | MNXM275 -> H2O + MNXM73 | cytosol_9 | - | HLX52_13180 and HLX52_02920 | -
MNXR147209_c9 | MNXM737787 + MNXM123 -> H2O + MNXM729663 | cytosol_9 | - | HLX52_12140 | -
MNXR151548_c9 | H2O + MNXM729663 -> MNXM729302 + MNXM738068 + MNXM159 | cytosol_9 | - | HLX52_08665 | -
MNXR96994_c9 | H2O + MNXM738068 -> MNXM1 + MNXM23 + MNXM729302 + MNXM124865 | cytosol_9 | - | HLX52_05350 | -
MNXR95828_c9_r | MNXM29 + MNXM738068 -> H2O + MNXM683 | cytosol_9 | - | HLX52_12485 | -
MNXR100136_c9_r | MNXM741173 + MNXM683 -> H2O + MNXM490899 | cytosol_9 | - | HLX52_08680 | -
MNXR100355_c9_r | MNXM490899 + MNXM310 -> MNXM1093274 | cytosol_9 | - | HLX52_01900 | -
MNXR100353_c9 | H2O + MNXM1093274 -> MNXM1 + MNXM490899 + MNXM731834 | cytosol_9 | - | HLX52_00010 | -
MNXR100355_c9 | MNXM1093274 -> MNXM490899 + MNXM310 | cytosol_9 | - | HLX52_09935 | -
MNXR147209_c9_r | H2O + MNXM729663 -> MNXM737787 + MNXM123 | cytosol_9 | - | HLX52_05670 and HLX52_01015 and HLX52_04130 | -
MNXR97019_c9 | MNXM737787 + MNXM123 -> H2O + MNXM319 | cytosol_9 | - | - | -
MNXR97019_c9_r | H2O + MNXM319 -> MNXM737787 + MNXM123 | cytosol_9 | - | - | -
MNXR102169_c9 | MNXM20 + MNXM759 -> MNXM741173 + MNXM1514 | cytosol_9 | - | HLX52_14175 | -
MNXR102169_c9_r | MNXM741173 + MNXM1514 -> MNXM20 + MNXM759 | cytosol_9 | - | - | -
MNXR126234_c9 | MNXM20 + MNXM741664 -> MNXM741173 + MNXM730221 | cytosol_9 | - | HLX52_05505 or HLX52_03260 or HLX52_03335 or HLX52_03245 | -
MNXR95440_c9_r | MNXM741173 + MNXM1458 -> MNXM337 + MNXM37 | cytosol_9 | - | HLX52_02865 | -
MNXR95843_c9 | MNXM337 + MNXM37 -> MNXM1 + MNXM23 + MNXM741173 + MNXM188 | cytosol_9 | - | HLX52_08125 | -
MNXR104362_c9_r | MNXM25 + MNXM741173 -> H2O + MNXM1757 | cytosol_9 | - | HLX52_05670 and HLX52_04130 | -
MNXR104362_c9 | H2O + MNXM1757 -> MNXM25 + MNXM741173 | cytosol_9 | - | HLX52_11470 | -
MNXR99639_c9_r | MNXM2178 + MNXM25 -> MNXM558 + MNXM737340 | cytosol_9 | - | HLX52_04005 or HLX52_05735 or HLX52_05730 | -
MNXR104300_c9_r | MNXM25 + MNXM644 -> H2O + MNXM729177 | cytosol_9 | - | - | -
MNXR104300_c9 | H2O + MNXM729177 -> MNXM25 + MNXM644 | cytosol_9 | - | HLX52_06500 | -
MNXR97143_c9 | MNXM644 -> MNXM529 | cytosol_9 | - | HLX52_07075 | -
MNXR97143_c9_r | MNXM529 -> MNXM644 | cytosol_9 | - | HLX52_12750 | -
MNXR153200_c9 | MNXM337 -> MNXM737312 | cytosol_9 | - | HLX52_05860 | -
MNXR96711_c9 | MNXM337 -> MNXM23 + MNXM164 | cytosol_9 | - | HLX52_08680 | -
MNXR110956_c9 | MNXM164 + MNXM741170 -> MNXM1 + MNXM11 + MNXM733462 | cytosol_9 | - | HLX52_06030 | -
MNXR100566_c9 | MNXM811 + MNXM164 -> MNXM1 + MNXM11 + MNXM2195 | cytosol_9 | - | HLX52_12915 | -
MNXR95440_c9 | MNXM337 + MNXM37 -> MNXM741173 + MNXM1458 | cytosol_9 | - | (HLX52_06440 and HLX52_11105) or HLX52_07805 or HLX52_07580 or HLX52_11690 or HLX52_07805 or HLX52_10270 | -
MNXR95436_c9 | MNXM1458 -> MNXM1 + MNXM23 + MNXM421 | cytosol_9 | - | HLX52_06375 | -
MNXR140386_c9 | MNXM728662 + MNXM421 -> H2O + MNXM722728 | cytosol_9 | - | HLX52_04515 | -
MNXR140386_c9_r | H2O + MNXM722728 -> MNXM728662 + MNXM421 | cytosol_9 | - | HLX52_07795 | -
MNXR188137_c9 | H2O + MNXM1104453 + MNXM37 -> MNXM1 + MNXM11 + MNXM741173 + MNXM1104549 | cytosol_9 | - | HLX52_02625 | -
MNXR100030_c9 | H2O + MNXM37 -> MNXM729302 + MNXM741173 | cytosol_9 | - | HLX52_13825 and HLX52_03675 | -
MNXR96485_c9 | H2O + 2 MNXM3 + MNXM60 + MNXM37 -> 2 MNXM1 + MNXM9 + 2 MNXM40333 + MNXM741173 + MNXM138 | cytosol_9 | - | HLX52_12750 | -
MNXR102137_c9 | MNXM741175 + MNXM138 -> MNXM1 + MNXM9 + MNXM732471 | cytosol_9 | - | HLX52_02720 | -
MNXR112547_c9_r | MNXM26 + MNXM732471 -> H2O + MNXM3314 | cytosol_9 | - | - | -
MNXR112547_c9 | H2O + MNXM3314 -> MNXM26 + MNXM732471 | cytosol_9 | - | - | -
MNXR111669_c9_r | MNXM26 + MNXM733979 -> MNXM2078 | cytosol_9 | - | HLX52_14100 and HLX52_03320 | -
MNXR111669_c9 | MNXM2078 -> MNXM26 + MNXM733979 | cytosol_9 | - | HLX52_06500 or HLX52_07635 | -
MNXR95377_c9_r | MNXM26 + MNXM741175 -> H2O + MNXM817 | cytosol_9 | - | HLX52_07050 | -
MNXR95377_c9 | H2O + MNXM817 -> MNXM26 + MNXM741175 | cytosol_9 | - | HLX52_03490 and HLX52_13605 | -
MNXR192046_c9_r | MNXM26 + MNXM1107764 -> H2O + MNXM1107761 | cytosol_9 | - | - | -
MNXR109874_c9 | MNXM8 + MNXM759 -> MNXM10 + MNXM13 + MNXM1213 | cytosol_9 | - | HLX52_06845 | -
MNXR104833_c9_r | MNXM29 + MNXM75 -> MNXM142 | cytosol_9 | - | HLX52_07510 | -
MNXR104833_c9 | MNXM142 -> MNXM29 + MNXM75 | cytosol_9 | - | HLX52_06935 or HLX52_06935 or HLX52_09285 or (HLX52_12440 and HLX52_11390 and HLX52_06935) | -
MNXR104834_c9_r | MNXM29 + MNXM75 -> MNXM2125 | cytosol_9 | - | HLX52_03500 | -
MNXR104834_c9 | MNXM2125 -> MNXM29 + MNXM75 | cytosol_9 | - | HLX52_07595 | -
MNXR152297_c9 | MNXM735438 + MNXM741664 + MNXM1106144 -> H2O + MNXM76 + MNXM730235 | cytosol_9 | - | HLX52_13885 | -
MNXR104802_c9_r | H2O + MNXM730235 -> MNXM31340 | cytosol_9 | - | HLX52_08850 | -
MNXR104802_c9 | MNXM31340 -> H2O + MNXM730235 | cytosol_9 | - | HLX52_12750 | -
MNXR151736_c9 | MNXM735438 + MNXM741664 + MNXM1106144 -> MNXM76 + MNXM31340 | cytosol_9 | - | HLX52_10995 | -
MNXR104540_c9 | H2O + MNXM8 + MNXM172 -> 2 MNXM1 + MNXM10 + MNXM25 | cytosol_9 | - | HLX52_07400 | -
MNXR152949_c9 | H2O + MNXM8 + MNXM1745 -> 2 MNXM1 + MNXM10 + MNXM728089 | cytosol_9 | - | HLX52_02310 and HLX52_00835 and HLX52_01070 | -
MNXR147168_c9 | H2O + MNXM8 + MNXM735455 -> 2 MNXM1 + MNXM10 + MNXM1107769 | cytosol_9 | - | HLX52_06815 | -
MNXR189125_c9 | H2O + MNXM8 + MNXM728337 -> MNXM1 + MNXM10 + MNXM729302 + MNXM1103447 | cytosol_9 | - | HLX52_11670 | -
MNXR145755_c9 | H2O + MNXM8 -> 2 MNXM1 + MNXM728294 + MNXM355 | cytosol_9 | - | HLX52_06500 | -
MNXR188253_c9 | H2O + MNXM8 + MNXM1101868 -> MNXM1 + MNXM10 + MNXM1104385 | cytosol_9 | - | HLX52_13815 | -
MNXR188525_c9 | H2O + MNXM1104385 -> MNXM9 + MNXM1103769 | cytosol_9 | - | HLX52_02630 or (HLX52_14100 and HLX52_03320) | -
MNXR95191_c9 | H2O + MNXM8 + MNXM422 -> 2 MNXM1 + MNXM10 + MNXM192 | cytosol_9 | - | HLX52_12750 | -
MNXR96697_c9 | MNXM8 + MNXM90 -> MNXM1 + MNXM10 + MNXM457 | cytosol_9 | - | HLX52_02760 | -
MNXR103352_c9 | H2O + MNXM8 + MNXM1093051 -> 2 MNXM1 + MNXM10 + MNXM741173 | cytosol_9 | - | HLX52_08680 | -
MNXR106658_c9 | MNXM8 + MNXM696 -> MNXM10 + MNXM13 + MNXM76 | cytosol_9 | - | HLX52_06500 | -
MNXR153584_c9_r | MNXM8 + MNXM727501 -> 2 MNXM1 + MNXM10 + MNXM270 | cytosol_9 | - | HLX52_05670 and HLX52_13790 and HLX52_04130 | -
MNXR136249_c9 | MNXM3 + MNXM7958 -> MNXM40333 + MNXM6580 | cytosol_9 | - | HLX52_11400 | -
MNXR136253_c9 | MNXM3 + MNXM7957 -> MNXM40333 + MNXM6574 | cytosol_9 | - | HLX52_11415 | -
MNXR103050_c9 | MNXM3 + MNXM734864 -> MNXM1 + MNXM40333 + MNXM735771 | cytosol_9 | - | HLX52_04465 and HLX52_06810 and HLX52_00450 and HLX52_00240 and HLX52_00210 and HLX52_00445 and HLX52_03775 | -
MNXR188173_c9 | MNXM3 + MNXM1103553 -> 2 MNXM1 + MNXM728294 + MNXM1561 | cytosol_9 | - | HLX52_12845 | -
MNXR188489_c9 | H2O + MNXM3 + MNXM1104453 + MNXM274 -> MNXM1 + MNXM11 + MNXM9 + MNXM40333 + MNXM1108016 | cytosol_9 | - | HLX52_12095 | -
MNXR95866_c9 | MNXM3 + MNXM3059 -> MNXM1 + MNXM40333 + MNXM730898 | cytosol_9 | - | - | -
MNXR195395_c9 | MNXM3 + MNXM60 + MNXM1104459 -> MNXM1 + MNXM9 + MNXM40333 + MNXM1137668 | cytosol_9 | - | HLX52_00010 | -
MNXR195397_c9_r | H2O + MNXM1137668 -> MNXM1104235 | cytosol_9 | - | HLX52_12750 | -
MNXR195397_c9 | MNXM1104235 -> H2O + MNXM1137668 | cytosol_9 | - | (HLX52_01825 and HLX52_01820) or (HLX52_03980 and HLX52_03975) or HLX52_08540 | -
MNXR145225_c9 | MNXM1104235 -> MNXM1104266 + MNXM729595 | cytosol_9 | - | HLX52_05555 | -
MNXR190515_c9 | MNXM3 + MNXM1104266 + MNXM60 -> MNXM1 + MNXM9 + MNXM40333 + MNXM1106093 | cytosol_9 | - | HLX52_11380 | -
MNXR153672_c9 | MNXM1104266 + MNXM1104944 -> MNXM1 + MNXM727276 + MNXM729920 | cytosol_9 | - | HLX52_05860 | -
MNXR190496_c9_r | MNXM727276 + MNXM1104585 -> MNXM1104266 + MNXM1106156 | cytosol_9 | - | HLX52_07400 | -
MNXR190503_c9 | MNXM1104266 + MNXM1104435 -> MNXM727276 + MNXM1103776 | cytosol_9 | - | HLX52_03490 and HLX52_13605 | -
MNXR190503_c9_r | MNXM727276 + MNXM1103776 -> MNXM1104266 + MNXM1104435 | cytosol_9 | - | HLX52_14170 | -
MNXR145225_c9_r | MNXM1104266 + MNXM729595 -> MNXM1104235 | cytosol_9 | - | HLX52_11240 | -
MNXR146658_c9 | MNXM1101474 + MNXM729920 -> MNXM11 + MNXM1104529 | cytosol_9 | - | HLX52_01610 or HLX52_01600 | -
MNXR146661_c9 | MNXM1104529 + MNXM732171 -> MNXM1102128 + MNXM728115 | cytosol_9 | - | HLX52_11425 | -
MNXR97091_c9 | MNXM3 + MNXM4939 -> MNXM40333 + MNXM90509 | cytosol_9 | - | HLX52_12155 | -
MNXR145807_c9 | H2O + MNXM3 -> 2 MNXM1 + MNXM11 + MNXM728294 | cytosol_9 | - | HLX52_01740 | -
MNXR95885_c9 | MNXM3 + MNXM727034 -> MNXM1 + MNXM40333 + MNXM373 | cytosol_9 | - | HLX52_11625 | -
MNXR102345_c9 | MNXM3 + MNXM593 + MNXM144 -> 2 MNXM1 + MNXM11 + MNXM728294 + MNXM734864 | cytosol_9 | - | HLX52_05725 | -
MNXR136251_c9 | MNXM3 + MNXM7961 -> MNXM40333 + MNXM6583 | cytosol_9 | - | HLX52_07305 | -
MNXR146341_c9 | MNXM3 + MNXM741334 -> H2O + MNXM729079 + MNXM286 | cytosol_9 | - | HLX52_11240 | -
MNXR190882_c9 | MNXM1104207 + MNXM286 -> MNXM1 + MNXM1103302 + MNXM735047 | cytosol_9 | - | HLX52_07055 | -
MNXR101940_c9 | MNXM3 + MNXM735047 -> MNXM40333 + MNXM286 | cytosol_9 | - | HLX52_10665 and HLX52_02860 | -
MNXR135766_c9 | MNXM3 + MNXM2902 -> MNXM40333 + MNXM737416 | cytosol_9 | - | HLX52_11500 | -
MNXR97097_c9 | MNXM3 + MNXM3774 -> MNXM40333 + MNXM90510 | cytosol_9 | - | HLX52_06850 | -
MNXR151239_c9_r | MNXM3 + MNXM731177 -> MNXM1 + MNXM40333 + MNXM732594 | cytosol_9 | - | HLX52_12140 | -
MNXR144688_c9 | MNXM739669 + MNXM5258 -> MNXM1137674 + MNXM7630 | cytosol_9 | - | HLX52_02105 | -
MNXR195399_c9 | H2O + MNXM1137674 -> 2 MNXM1 + MNXM9 + MNXM733032 | cytosol_9 | - | HLX52_10760 | -
MNXR144688_c9_r | MNXM1137674 + MNXM7630 -> MNXM739669 + MNXM5258 | cytosol_9 | - | HLX52_14115 | -
MNXR145805_c9 | H2O + MNXM728062 -> 2 MNXM1 + MNXM11 + MNXM1922 | cytosol_9 | - | HLX52_05770 | -
MNXR102036_c9 | H2O + MNXM432 -> MNXM9 + MNXM625 | cytosol_9 | - | HLX52_12750 | -
MNXR146337_c9_r | H2O + MNXM729081 + MNXM572 -> MNXM1102128 + MNXM741339 | cytosol_9 | - | HLX52_05295 | -
MNXR145799_c9 | H2O + MNXM736654 -> MNXM9 + MNXM647 | cytosol_9 | - | HLX52_04110 or (HLX52_06075 and HLX52_09240) | -
MNXR134954_c9_r | MNXM740696 + MNXM1104352 -> MNXM1 + MNXM727276 + MNXM7607 | cytosol_9 | - | HLX52_14095 | -
MNXR150904_c9_r | MNXM740696 + MNXM1106160 -> MNXM1 + MNXM727276 + MNXM728536 | cytosol_9 | - | HLX52_06925 | -
MNXR149091_c9 | MNXM728548 + MNXM731940 -> MNXM13 + MNXM740696 + MNXM728603 | cytosol_9 | - | HLX52_07510 | -
MNXR111240_c9 | MNXM733433 -> MNXM5086 | cytosol_9 | - | - | -
MNXR111240_c9_r | MNXM5086 -> MNXM733433 | cytosol_9 | - | - | -
MNXR145115_c9 | H2O + MNXM734941 -> MNXM1 + MNXM66 + MNXM218 | cytosol_9 | - | HLX52_12750 | -
MNXR189022_c9 | MNXM1104453 + MNXM174 -> MNXM1 + MNXM11 + MNXM1104385 | cytosol_9 | - | HLX52_04010 | -
MNXR145113_c9 | MNXM1104453 + MNXM733114 -> MNXM1 + MNXM11 + MNXM1101285 | cytosol_9 | - | HLX52_06815 | -
MNXR101977_c9 | H2O + MNXM216 -> MNXM729302 + MNXM274 | cytosol_9 | - | HLX52_14170 | -
MNXR188491_c9_r | MNXM1104453 + MNXM274 -> MNXM11 + MNXM1108016 | cytosol_9 | - | HLX52_05860 | -
MNXR188247_c9 | H2O + MNXM1101868 -> MNXM1104518 | cytosol_9 | - | HLX52_14100 and HLX52_03320 | -
MNXR188247_c9_r | MNXM1104518 -> H2O + MNXM1101868 | cytosol_9 | - | HLX52_06500 or HLX52_07635 | -
MNXR152197_c9_r | MNXM1105731 + MNXM741018 -> H2O + MNXM738656 | cytosol_9 | - | HLX52_06965 | -
MNXR152197_c9 | H2O + MNXM738656 -> MNXM1105731 + MNXM741018 | cytosol_9 | - | HLX52_07865 | -
MNXR95693_c9_r | MNXM1105731 -> MNXM1105732 | cytosol_9 | - | HLX52_07635 | -
MNXR152193_c9_r | MNXM1105731 + MNXM737825 -> H2O + MNXM88338 | cytosol_9 | - | HLX52_09260 | -
MNXR152193_c9 | H2O + MNXM88338 -> MNXM1105731 + MNXM737825 | cytosol_9 | - | HLX52_08680 | -
MNXR97418_c9 | MNXM232 + MNXM252 -> MNXM191 + MNXM235 | cytosol_9 | - | HLX52_09730 | -
MNXR151843_c9 | 3 H2O + MNXM397 -> 3 MNXM1 + 3 MNXM9 + MNXM730301 | cytosol_9 | - | HLX52_10760 | -
MNXR189060_c9_r | MNXM4269 -> MNXM1102965 | cytosol_9 | - | HLX52_00595 | -
MNXR149152_c9 | MNXM726235 + MNXM1104740 -> MNXM740696 + MNXM731017 | cytosol_9 | - | HLX52_08355 | -
MNXR189000_c9 | MNXM1104207 + MNXM1101474 -> MNXM1 + MNXM1102128 + MNXM1103302 | cytosol_9 | - | HLX52_01860 | -
MNXR190904_c9 | MNXM1104207 + MNXM344 -> MNXM1 + MNXM1103302 + MNXM436 | cytosol_9 | - | HLX52_02855 and HLX52_00680 | -
MNXR145803_c9 | H2O + MNXM344 -> 2 MNXM1 + MNXM11 + MNXM736654 | cytosol_9 | - | HLX52_06275 | -
MNXR136266_c9 | H2O + MNXM11394 -> MNXM1 + MNXM9 + MNXM5130 | cytosol_9 | - | HLX52_09910 | -
MNXR152626_c9 | MNXM728567 -> H2O + MNXM728724 | cytosol_9 | - | HLX52_02630 | -
MNXR152626_c9_r | H2O + MNXM728724 -> MNXM728567 | cytosol_9 | - | HLX52_04395 and HLX52_01055 | -
MNXR152635_c9 | MNXM728726 -> H2O + MNXM728706 | cytosol_9 | - | HLX52_03025 | -
MNXR152635_c9_r | H2O + MNXM728706 -> MNXM728726 | cytosol_9 | - | (HLX52_06440 and HLX52_11105) or HLX52_07805 or HLX52_07580 or HLX52_11690 or HLX52_07805 or HLX52_10270 | -
MNXR152633_c9_r | H2O + MNXM728706 -> MNXM738489 | cytosol_9 | - | HLX52_12750 | -
MNXR152633_c9 | MNXM738489 -> H2O + MNXM728706 | cytosol_9 | - | HLX52_07400 | -
MNXR145844_c9 | MNXM725916 -> H2O + MNXM727024 | cytosol_9 | - | HLX52_01125 | -
MNXR135936_c9 | H2O + MNXM5269 -> MNXM1 + MNXM9 + MNXM162552 | cytosol_9 | - | HLX52_00590 | -
MNXR145981_c9 | H2O + MNXM734046 -> MNXM1 + MNXM9 + MNXM734043 | cytosol_9 | - | HLX52_14115 | -
MNXR136265_c9 | H2O + MNXM11360 -> MNXM1 + MNXM9 + MNXM5125 | cytosol_9 | - | HLX52_03250 or HLX52_14095 | -
MNXR176057_c9 | MNXM731940 + MNXM727159 -> MNXM13 + MNXM740696 + MNXM725938 | cytosol_9 | - | - | -
MNXR145837_c9 | MNXM741742 -> H2O + MNXM727019 | cytosol_9 | - | - | -
MNXR97809_c9 | H2O + MNXM394 -> 2 MNXM1 + MNXM11 + MNXM257 | cytosol_9 | - | HLX52_05350 | -
MNXR103156_c9_r | MNXM1455 -> MNXM1489 | cytosol_9 | - | HLX52_05765 or (HLX52_10245 and HLX52_08655 and HLX52_11595) | -
MNXR152622_c9 | MNXM733306 -> H2O + MNXM728708 | cytosol_9 | - | HLX52_08630 and HLX52_07515 | -
MNXR152622_c9_r | H2O + MNXM728708 -> MNXM733306 | cytosol_9 | - | HLX52_12750 | -
MNXR152628_c9 | MNXM733097 -> H2O + MNXM728711 | cytosol_9 | - | HLX52_08680 | -
MNXR152628_c9_r | H2O + MNXM728711 -> MNXM733097 | cytosol_9 | - | (HLX52_06085 and HLX52_08710 and HLX52_08435) or HLX52_09270 | -
MNXR146352_c9 | MNXM741334 + MNXM1101474 -> H2O + MNXM729079 + MNXM452 | cytosol_9 | - | HLX52_08680 | -
MNXR97822_c9 | H2O + MNXM452 -> 2 MNXM1 + MNXM11 + MNXM234 | cytosol_9 | - | HLX52_07400 | -
MNXR192635_c9 | MNXM1105762 + MNXM1104459 -> MNXM1 + MNXM1105937 + MNXM1104535 | cytosol_9 | - | HLX52_07135 | -
MNXR152832_c9 | MNXM1105762 + MNXM1104781 -> MNXM1 + MNXM1105937 + MNXM1104531 | cytosol_9 | - | (HLX52_06440 and HLX52_11105) or HLX52_07805 or HLX52_07580 or HLX52_11690 or HLX52_07805 or HLX52_10270 | -
MNXR192397_c9_r | MNXM1105762 + MNXM1106007 -> MNXM1 + MNXM1105937 + MNXM1093479 | cytosol_9 | - | HLX52_07095 | -
MNXR135844_c9 | H2O + MNXM91053 -> 2 MNXM1 + MNXM66 + MNXM83847 | cytosol_9 | - | - | -
MNXR190958_c9 | MNXM1104693 -> H2O + MNXM1104649 | cytosol_9 | - | HLX52_10760 | -
MNXR190958_c9_r | H2O + MNXM1104649 -> MNXM1104693 | cytosol_9 | - | HLX52_13880 | -
MNXR136264_c9 | H2O + MNXM11396 -> MNXM1 + MNXM9 + MNXM5131 | cytosol_9 | - | HLX52_09610 | -
MNXR145327_c9 | MNXM731940 + MNXM727677 -> MNXM13 + MNXM740696 + MNXM727386 | cytosol_9 | - | HLX52_11215 | -
MNXR105373_c9_r | H2O + MNXM1104173 -> MNXM1104726 | cytosol_9 | - | HLX52_03095 | -
MNXR105373_c9 | MNXM1104726 -> H2O + MNXM1104173 | cytosol_9 | - | HLX52_11425 | -
MNXR152638_c9 | MNXM733050 -> H2O + MNXM728716 | cytosol_9 | - | HLX52_01720 | -
MNXR152638_c9_r | H2O + MNXM728716 -> MNXM733050 | cytosol_9 | - | HLX52_12750 | -
MNXR95529_c9 | H2O + MNXM328 -> MNXM729302 + MNXM1243 | cytosol_9 | - | HLX52_00010 | -
MNXR100813_c9 | MNXM1422 -> H2O + MNXM1456 | cytosol_9 | - | HLX52_02630 or (HLX52_14100 and HLX52_03320) | -
MNXR103169_c9_r | MNXM1408 -> MNXM1 + MNXM1397 | cytosol_9 | - | HLX52_10005 or (HLX52_14005 and HLX52_13650) | -
MNXR146119_c9_r | MNXM1397 -> H2O + MNXM729422 | cytosol_9 | - | (HLX52_06440 and HLX52_11105) or HLX52_07805 or HLX52_07580 or HLX52_11690 or HLX52_07805 or HLX52_10270 | -
MNXR146119_c9 | H2O + MNXM729422 -> MNXM1397 | cytosol_9 | - | HLX52_06470 | -
MNXR146345_c9 | MNXM1103553 + MNXM741334 -> H2O + MNXM729079 + MNXM344 | cytosol_9 | - | HLX52_02095 | -
MNXR189646_c9 | H2O + MNXM1103553 -> MNXM1 + MNXM397 + MNXM39 | cytosol_9 | - | HLX52_03490 and HLX52_13605 | -
MNXR188537_c9 | H2O + MNXM1103553 -> MNXM1 + MNXM9 + MNXM1103285 | cytosol_9 | - | HLX52_02600 | -
MNXR188543_c9 | H2O + MNXM1103553 -> 2 MNXM1 + MNXM11 + MNXM1101285 | cytosol_9 | - | HLX52_06590 | -
MNXR189537_c9 | H2O + MNXM1103553 -> MNXM1103590 | cytosol_9 | - | (HLX52_06440 and HLX52_11105) or HLX52_07805 or HLX52_07580 or HLX52_11690 or HLX52_07805 or HLX52_10270 | -
MNXR113176_c9 | MNXM1103553 + MNXM2657 -> MNXM11 + MNXM5166 | cytosol_9 | - | HLX52_11260 | -
MNXR108069_c9 | MNXM1105912 -> MNXM162788 | cytosol_9 | - | HLX52_02865 | -
MNXR108069_c9_r | MNXM162788 -> MNXM1105912 | cytosol_9 | - | (HLX52_06085 and HLX52_08710 and HLX52_08435) or HLX52_09270 or HLX52_11615 | -
MNXR152642_c9 | MNXM725897 -> H2O + MNXM728591 | cytosol_9 | - | HLX52_06990 | -
MNXR152642_c9_r | H2O + MNXM728591 -> MNXM725897 | cytosol_9 | - | HLX52_13835 | -
MNXR153439_c9_r | H2O + MNXM1104661 -> MNXM1104711 | cytosol_9 | - | HLX52_11240 | -
MNXR153439_c9 | MNXM1104711 -> H2O + MNXM1104661 | cytosol_9 | - | HLX52_10320 | -
MNXR153432_c9_r | H2O + MNXM1106007 -> MNXM1104724 | cytosol_9 | - | (HLX52_06085 and HLX52_08710 and HLX52_08435) or HLX52_09270 | -
MNXR153432_c9 | MNXM1104724 -> H2O + MNXM1106007 | cytosol_9 | - | HLX52_03095 | -
MNXR191427_c9 | MNXM89661 -> H2O + MNXM1092518 | cytosol_9 | - | - | -
MNXR154367_c9_r | H2O + MNXM1092518 -> MNXM1107753 | cytosol_9 | - | HLX52_07400 | -
MNXR145962_c9 | MNXM1106068 -> MNXM1105858 | cytosol_9 | - | HLX52_03095 | -
MNXR188639_c9_r | MNXM1104065 -> MNXM1104944 | cytosol_9 | - | HLX52_03250 or HLX52_14095 | -
MNXR188639_c9 | MNXM1104944 -> MNXM1104065 | cytosol_9 | - | HLX52_07400 | -
MNXR189850_c9_r | MNXM145 -> MNXM1104056 | cytosol_9 | - | HLX52_08665 or HLX52_01560 | -
MNXR95132_c9_r | MNXM145 -> MNXM1137677 | cytosol_9 | - | HLX52_06085 and HLX52_08710 and HLX52_08435 | -
MNXR95132_c9 | MNXM1137677 -> MNXM145 | cytosol_9 | - | HLX52_06500 or HLX52_07635 | -
MNXR145795_c9_r | MNXM726805 -> MNXM727276 + MNXM552 | cytosol_9 | - | HLX52_10200 | -
MNXR152885_c9_r | MNXM1104453 + MNXM736126 -> MNXM1 + MNXM11 + MNXM1103365 | cytosol_9 | - | HLX52_01735 | -
MNXR148517_c9_r | MNXM727528 -> H2O + MNXM1212 | cytosol_9 | - | HLX52_10655 | -
MNXR191093_c9 | MNXM83 + MNXM1103344 -> MNXM1 + MNXM11 + MNXM1102546 | cytosol_9 | - | HLX52_11560 | -
MNXR188567_c9 | 5 MNXM83 + MNXM1103344 -> 5 MNXM1 + 5 MNXM11 + MNXM811 | cytosol_9 | - | - | -
MNXR145011_c9 | MNXM83 + MNXM728266 -> MNXM1 + MNXM11 + MNXM732668 | cytosol_9 | - | HLX52_04465 and HLX52_06810 and HLX52_00450 and HLX52_00240 and HLX52_00210 and HLX52_00445 and HLX52_03775 | -
MNXR146117_c9 | MNXM83 + MNXM732668 -> MNXM1 + MNXM11 + MNXM726465 | cytosol_9 | - | HLX52_00730 | -
MNXR145197_c9 | MNXM83 + MNXM726465 -> MNXM1 + MNXM11 + MNXM731634 | cytosol_9 | - | HLX52_12530 | -
MNXR100656_c9 | H2O + MNXM728564 -> MNXM1 + MNXM1105732 + MNXM734792 | cytosol_9 | - | - | -
MNXR188692_c9 | H2O + MNXM1189 -> MNXM11 + MNXM1103285 | cytosol_9 | - | HLX52_00010 | -
MNXR195408_c9 | H2O + MNXM1137717 -> MNXM9 + MNXM1105941 | cytosol_9 | - | HLX52_07215 | -
MNXR137142_c9 | H2O + MNXM8670 -> MNXM29 + MNXM114 | cytosol_9 | - | HLX52_08680 | -
MNXR100410_c9 | H2O + MNXM367 -> MNXM1 + MNXM66 + MNXM90 | cytosol_9 | - | HLX52_08680 | -
MNXR110387_c9 | MNXM1805 -> MNXM13 + MNXM114184 | cytosol_9 | - | HLX52_12750 | -
MNXR95853_c9 | MNXM916 -> MNXM1 + H2O + MNXM911 | cytosol_9 | - | HLX52_05350 | -
MNXR123348_c9 | H2O + MNXM729872 -> MNXM1105732 + MNXM1106761 | cytosol_9 | - | HLX52_12530 | -
MNXR108820_c9 | MNXM1873 -> MNXM1 + H2O + MNXM480 | cytosol_9 | - | HLX52_00010 | -
MNXR195409_c9 | H2O + MNXM1137716 -> MNXM9 + MNXM1105941 | cytosol_9 | - | HLX52_12750 | -
MNXR190680_c9 | H2O + MNXM1103833 -> 2 MNXM40333 | cytosol_9 | - | HLX52_13660 or HLX52_13670 | -
MNXR135801_c9 | H2O + MNXM83848 -> 2 MNXM1 + MNXM727276 + MNXM83847 | cytosol_9 | - | HLX52_06470 | -
MNXR135887_c9 | H2O + MNXM146502 -> MNXM1 + MNXM1106891 + MNXM83847 | cytosol_9 | - | HLX52_09910 | -
MNXR189729_c9 | H2O + MNXM2063 -> MNXM9 + MNXM1105941 | cytosol_9 | - | HLX52_06985 and HLX52_07100 | -
MNXR152012_c9 | H2O + MNXM1104545 -> 2 MNXM1 + MNXM728294 + MNXM1104056 | cytosol_9 | - | HLX52_05510 | -
MNXR110012_c9 | H2O + MNXM1137 -> MNXM1 + MNXM13 + MNXM114184 | cytosol_9 | - | HLX52_05765 or (HLX52_10245 and HLX52_08655 and HLX52_11595) | -
MNXR106766_c9 | H2O + MNXM1106687 -> MNXM1 + MNXM1104823 + MNXM1101474 | cytosol_9 | - | HLX52_09785 | -
MNXR135882_c9 | H2O + MNXM146497 -> MNXM1 + MNXM734941 + MNXM83847 | cytosol_9 | - | HLX52_10760 | -
MNXR146201_c9 | MNXM728213 -> H2O + MNXM555 | cytosol_9 | - | HLX52_06470 | -
MNXR102543_c9 | H2O + MNXM2074 -> MNXM9 + MNXM222 | cytosol_9 | - | HLX52_06660 | -
MNXR190172_c9 | H2O + MNXM1106005 -> 2 MNXM1105935 | cytosol_9 | - | HLX52_03975 or HLX52_08540 or HLX52_03980 or HLX52_01820 or HLX52_01825 | -
MNXR104338_c9 | MNXM694 -> MNXM23 + MNXM729302 | cytosol_9 | - | HLX52_05670 and HLX52_13790 and HLX52_04130 | -
MNXR135863_c9 | H2O + MNXM5490 -> 2 MNXM1 + MNXM66 + MNXM83847 | cytosol_9 | - | HLX52_08680 | -
MNXR134600_c9 | H2O + MNXM1137 -> MNXM1 + MNXM13 + MNXM738834 | cytosol_9 | - | HLX52_00010 | -
MNXR105353_c9 | H2O + MNXM3867 -> MNXM9 + MNXM526 | cytosol_9 | - | HLX52_09790 | -
MNXR135812_e9 | fe3 + Enterobactin -> Fe-enterochlin | extracellular space | - | - | -
MNXR97358_c1 | MNXM734 -> H2O + MNXM732866 | cytosol_1 | - | HLX43_07230 | -
MNXR188277_c1 | H2O + MNXM1104266 + MNXM732866 -> MNXM1 + MNXM727276 + MNXM730929 | cytosol_1 | - | HLX43_11475 and HLX43_14510 and HLX43_07285 | -
MNXR138860_c1 | MNXM1 + MNXM730135 + 2 MNXM9 -> 2 H2O + MNXM256 | cytosol_1 | - | HLX43_04780 and HLX43_04775 | -
MNXR102428_c1 | MNXM1 + MNXM256 + MNXM23 -> MNXM13 + MNXM1705 | cytosol_1 | - | HLX43_06395 | -
MNXR107212_c1 | MNXM1103104 + MNXM13 + MNXM25 -> MNXM20 + MNXM492 + MNXM735438 | cytosol_1 | - | HLX43_11400 | -
MNXR105310_c1 | MNXM20 + MNXM1 + MNXM256 -> MNXM13 + MNXM3480 | cytosol_1 | - | HLX43_07945 | -
MNXR146103_c1 | MNXM10 + MNXM13 + MNXM153 -> MNXM8 + MNXM737312 | cytosol_1 | - | HLX43_11275 and HLX43_06495 | -
MNXR151441_c1 | MNXM1 + MNXM737312 -> H2O + MNXM13 + MNXM730221 | cytosol_1 | - | HLX43_14235 and HLX43_04230 | -
MNXR157431_c1 | 2 H2O + 2 MNXM13 -> MNXM735438 + 2 MNXM1 + 2 MNXM39 | cytosol_1 | - | HLX43_09115 | -
MNXR152340_c1 | MNXM10 + MNXM1 + MNXM731472 -> MNXM8 + MNXM1107410 | cytosol_1 | - | HLX43_08785 | -
MNXR152000_c1 | MNXM3 + MNXM1107410 + MNXM1105732 -> MNXM1 + MNXM9 + MNXM40333 + MNXM732162 | cytosol_1 | - | HLX43_02425 | -
MNXR180514_c1 | MNXM735438 + 2 MNXM1 + 2 MNXM465 -> 4 H2O + 2 MNXM235 | cytosol_1 | - | HLX43_13475 | -
MNXR188600_c1 | MNXM1104453 + MNXM235 -> MNXM1 + MNXM11 + MNXM1103557 | cytosol_1 | - | HLX43_07315 | -
MNXR188594_c1 | MNXM1 + MNXM1103557 -> MNXM13 + MNXM1104823 | cytosol_1 | - | HLX43_07590 and HLX43_05140 and HLX43_07585 and HLX43_14195 | -
MNXR188974_c1 | MNXM1 + MNXM3 + MNXM1104823 -> MNXM40333 + MNXM1102128 | cytosol_1 | - | (HLX43_13890 and HLX43_06170) or HLX43_13895 or HLX43_06165 | -
MNXR146335_c1 | MNXM1102128 + MNXM741334 -> H2O + MNXM729079 + MNXM572 | cytosol_1 | - | HLX43_13655 | -
MNXR101938_c1 | MNXM3 + MNXM572 -> MNXM40333 + MNXM452 | cytosol_1 | - | - | -
MNXR103371_c1 | MNXM1 + MNXM40333 + MNXM73 -> MNXM3 + MNXM23 | cytosol_1 | - | HLX43_01535 and HLX43_06050 | -
MNXR103107_c1 | MNXM9 + MNXM3 + MNXM23 -> 2 MNXM1 + MNXM11 + MNXM728294 + MNXM73 | cytosol_1 | - | HLX43_11755 | -
MNXR188373_c1 | MNXM9 + MNXM11 + MNXM1102072 -> H2O + MNXM3 + MNXM738804 | cytosol_1 | - | HLX43_06895 | -
MNXR146695_c1 | MNXM1104679 + MNXM1446 + MNXM3 -> MNXM1 + MNXM9 + MNXM40333 + MNXM732166 | cytosol_1 | - | HLX43_03080 | -
MNXR191785_c1 | MNXM10 + MNXM1 + MNXM145 -> MNXM8 + H2O + MNXM622 | cytosol_1 | - | HLX43_01910 | -
MNXR153413_c1_r | MNXM1 + MNXM622 + MNXM738702 -> MNXM5 + MNXM730435 | cytosol_1 | - | HLX43_14645 or (HLX43_03595 and HLX43_09050 and HLX43_07575) | -
MNXR176313_c1_r | H2O + MNXM6886 + MNXM5 -> MNXM735438 + MNXM1 + MNXM421 + MNXM738702 | cytosol_1 | - | (HLX43_11950 and HLX43_11945) or (HLX43_10510 and HLX43_06430 and HLX43_00265 and HLX43_15410 and HLX43_13680 and HLX43_02290 and HLX43_16030 and HLX43_15735 and HLX43_15700 and HLX43_00350 and HLX43_05190 and HLX43_16035 and HLX43_09555 and HLX43_08530 and HLX43_08540) or HLX43_11935 | -
MNXR99245_c1 | 6 MNXM10 + 18 MNXM1 + MNXM11 + 7 MNXM1104266 + 6 MNXM1105762 + MNXM728294 -> 6 MNXM8 + 6 H2O + MNXM3 + 6 MNXM1105936 + MNXM314 + 7 MNXM727276 | cytosol_1 | - | HLX43_07060 and HLX43_01455 | -
BIOMASS_Reaction_1 | 0.001831 MNXM8 + 48.6015 H2O + 0.000223 MNXM256 + 54.1248 MNXM3 + 0.26316 MNXM37 + 0.26316 MNXM741173 + 0.000223 MNXM1102072 + 0.153686 MNXM738804 + 0.000223 MNXM1105936 + 0.000576 MNXM727276 + 0.612638 MNXM29 + 0.241055 MNXM1108206 + 0.1 MNXM739668 + 0.094738 MNXM1107769 + 0.000447 MNXM5 + 0.005205 MNXM735978 + 0.004338 MNXM58 + 0.0001 MNXM223 + 0.000223 MNXM270 + 0.000709 MNXM731166 + 0.215792 MNXM737787 + 0.027017 MNXM360 + 0.133508 MNXM1103718 + 0.09158 MNXM738068 + 0.000223 MNXM1102376 + 0.000223 MNXM1102150 + 0.026166 MNXM286 + 0.185265 MNXM741664 + 0.221055 MNXM114 + 0.241055 MNXM1107821 + 0.513689 MNXM1105732 + 0.005205 MNXM128 + 0.000223 MNXM1103936 + 0.295792 MNXM739527 + 0.144104 MNXM1101474 + 0.026166 MNXM394 + 0.027017 MNXM344 + 0.215096 MNXM1103553 + 0.006715 MNXM726711 + 0.137896 MNXM76 + 0.290529 MNXM728337 + 0.000341 MNXM729215 + 0.253687 MNXM142 + 0.423162 MNXM199 + 0.450531 MNXM1106761 + 0.056843 MNXM741553 + 0.343161 MNXM1106164 + 0.008675 MNXM653 + 0.000223 MNXM161 + 0.195193 MNXM95 + 0.007808 MNXM726712 + 0.000691 MNXM2255 + 0.0001 MNXM90960 -> 53.95 MNXM1 + 53.9457 MNXM9 + 53.95 MNXM40333 + 0.773903 MNXM11 + BIOMASS | cytosol_1 | - | HLX43_06900 | -
sink_BIOMASS[c1] | BIOMASS -> | cytosol_1 | - | HLX43_03075 | -
MNXR145285_c1 | H2O + MNXM11 -> MNXM1 + 2 MNXM9 | cytosol_1 | - | HLX43_07905 or HLX43_05965 | -
MNXR113445_c1_r | 3 MNXM1 + 3 MNXM1102167 + MNXM289 -> 3 MNXM1102072 + MNXM29 | cytosol_1 | - | HLX43_01600 | -
MNXR136766_c1 | MNXM1102072 + MNXM1103841 -> MNXM1 + MNXM1102167 + MNXM733156 | cytosol_1 | - | HLX43_05735 | -
MNXR152916_c1 | H2O + MNXM1102167 -> MNXM731818 + MNXM168 | cytosol_1 | - | HLX43_15155 | -
MNXR152871_c1 | H2O + MNXM1 + MNXM168 -> MNXM729302 + MNXM732487 | cytosol_1 | - | HLX43_13580 | -
MNXR116220_c1 | MNXM1137687 + MNXM729302 -> H2O + MNXM1 + MNXM6886 | cytosol_1 | - | HLX43_05970 | -
MNXR120914_c1_r | MNXM1 + 6 MNXM222 -> 4 H2O + 2 MNXM13 + 2 MNXM25 + MNXM26 | cytosol_1 | - | HLX43_05930 or (HLX43_12780 and HLX43_07295 and HLX43_05930 and HLX43_11015 and HLX43_15850 and HLX43_10895 and HLX43_13840) | -
MNXR96884_c1 | H2O + MNXM13 + MNXM729302 + 2 MNXM3 -> 3 MNXM1 + MNXM9 + 2 MNXM40333 + MNXM138 | cytosol_1 | - | HLX43_05820 | -
MNXR192558_c1 | MNXM1108206 + MNXM138 -> MNXM1 + MNXM9 + MNXM465 | cytosol_1 | - | HLX43_10535 | -
MNXR159003_c1_r | 3 MNXM1 + 7 MNXM83 + MNXM728266 -> MNXM1137672 + 7 MNXM11 | cytosol_1 | - | HLX43_03700 | -
MNXR146667_c1 | H2O + MNXM1137672 -> 3 MNXM1 + MNXM9 + MNXM733031 | cytosol_1 | - | HLX43_04160 | -
MNXR191961_c1 | MNXM1 + MNXM738702 + MNXM1103802 -> MNXM5 + MNXM1105912 | cytosol_1 | - | (HLX43_02845 and HLX43_05955) or HLX43_01920 | -
MNXR192124_c1 | MNXM1105912 -> H2O + MNXM1104270 | cytosol_1 | - | HLX43_15615 and HLX43_00610 | -
MNXR192395_c1 | MNXM1105762 + MNXM1104270 -> MNXM1 + MNXM1105937 + MNXM1104300 | cytosol_1 | - | HLX43_11275 and HLX43_06495 | -
MNXR152737_c1 | MNXM1104266 + MNXM1104300 -> MNXM727276 + MNXM1104699 | cytosol_1 | - | - | -
MNXR188200_c1_r | MNXM10 + MNXM1 + MNXM1104699 -> MNXM8 + MNXM1104721 | cytosol_1 | - | HLX43_00485 | -
MNXR188200_c1 | MNXM8 + MNXM1104721 -> MNXM10 + MNXM1 + MNXM1104699 | cytosol_1 | - | - | -
MNXR101448_c1 | MNXM10 + MNXM1168 -> MNXM606 + MNXM8 + H2O | cytosol_1 | - | HLX43_06815 | -
MNXR97524_c1 | MNXM10 + MNXM606 + MNXM1 -> MNXM8 + H2O + MNXM132 | cytosol_1 | - | HLX43_16140 and HLX43_05435 | -
MNXR131925_c1_r | 2 MNXM83 + MNXM132 -> 2 MNXM11 + MNXM1103344 | cytosol_1 | - | (HLX43_11280 and HLX43_07670 and HLX43_02320) or (HLX43_11280 and HLX43_07670) | -
MNXR188567_c1 | MNXM1103344 + 5 MNXM83 -> 5 MNXM11 + MNXM811 | cytosol_1 | - | HLX43_04300 and HLX43_04385 | -
MNXR152885_c1 | MNXM1 + MNXM11 + MNXM1103365 -> MNXM1104453 + MNXM736126 | cytosol_1 | - | HLX43_14645 or (HLX43_03595 and HLX43_09050 and HLX43_07575) | -
MNXR180483_c1 | MNXM1104453 + MNXM337 + MNXM37 -> MNXM1 + MNXM11 + MNXM1489 + MNXM23 + MNXM741173 | cytosol_1 | - | HLX43_06810 | -
MNXR188491_c1 | MNXM11 + MNXM1108016 -> MNXM1104453 + MNXM274 | cytosol_1 | - | HLX43_00435 and HLX43_05895 | -
MNXR145269_c1 | MNXM1104453 + MNXM732487 -> MNXM1 + MNXM11 + MNXM1101868 | cytosol_1 | - | HLX43_04105 | -
MNXR192666_c1 | MNXM1108206 + MNXM1101868 + MNXM1103553 -> 2 MNXM1 + MNXM9 + MNXM1103285 + MNXM1103622 | cytosol_1 | - | HLX43_05550 and HLX43_10350 | -
MNXR190718_c1 | MNXM3 + MNXM1103285 -> MNXM40333 + MNXM1103553 | cytosol_1 | - | HLX43_00845 and HLX43_01070 | -
MNXR188167_c1 | 3 H2O + MNXM1103553 -> 3 MNXM1 + MNXM39 + MNXM11 + MNXM1103734 | cytosol_1 | - | HLX43_10945 | -
MNXR189560_c1 | H2O + MNXM1 + MNXM1103734 -> MNXM729302 + MNXM1532 | cytosol_1 | - | HLX43_06540 | -
MNXR95898_c1_r | MNXM1 + MNXM738702 + MNXM1532 -> MNXM5 + MNXM1178 | cytosol_1 | - | HLX43_08115 | -
MNXR95898_c1 | MNXM5 + MNXM1178 -> MNXM1 + MNXM738702 + MNXM1532 | cytosol_1 | - | HLX43_12145 | -
MNXR105305_c1 | MNXM1 + MNXM1093495 -> MNXM13 + MNXM20 | cytosol_1 | - | HLX43_13430 | -
MNXR106779_c1 | MNXM10 + MNXM13 + MNXM159 -> MNXM8 + MNXM725944 | cytosol_1 | - | HLX43_09110 | -
MNXR106779_c1_r | MNXM8 + MNXM725944 -> MNXM10 + MNXM13 + MNXM159 | cytosol_1 | - | HLX43_08115 | -
MNXR101863_c1 | MNXM10 + MNXM1 + MNXM509 -> MNXM8 + MNXM223 | cytosol_1 | - | HLX43_10720 | -
MNXR99637_c1 | MNXM737340 + MNXM223 -> MNXM25 + MNXM509 | cytosol_1 | - | HLX43_11830 | -
MNXR188878_c1 | MNXM25 + MNXM3 + MNXM727276 -> MNXM9 + MNXM40333 + MNXM1104774 | cytosol_1 | - | HLX43_00250 | -